One subsystem of Pantoea_agglomerans_299R_SEED_model (roschlec/phdproject), a genome-scale metabolic model of Pantoea agglomerans 299R: 6 reactions and 11 genes.
The model file names no subsystems; reactions are grouped by the subsystem or pathway that their identifiers have in BiGG, VMH, KEGG or MetaCyc, so a group may be only a fragment of its pathway.

1. N-Acetyl-beta-alanine amidohydrolase, EC 3.5.1.21
   H2O + N-Acetyl-beta-alanine <=> Acetate + beta-Alanine  (cytosol_0)
   Genes: fig|6666666.267997.peg.2661

2. 3 aminopropanal NAD plus oxidoreductase, EC 1.2.1.-, 1.2.1.19, 1.2.1.3
   NADH + 2 H+ + beta-Alanine <=> H2O + NAD + 3-Aminopropanal  (cytosol_0)
   Genes: (fig|6666666.267997.peg.2407 or fig|6666666.267997.peg.2937 or fig|6666666.267997.peg.2883) or fig|6666666.267997.peg.3146

3. 3-Hydroxypropionyl-CoA hydro-lyase, EC 4.2.1.116, 4.2.1.17
   3-Hydroxypropanoyl-CoA <=> H2O + Acrylyl-CoA  (cytosol_0)
   Genes: fig|6666666.267997.peg.3225 or fig|6666666.267997.peg.3514 or fig|6666666.267997.peg.1073

4. beta alanyl CoA ammonia lyase acryloyl CoA forming, EC 4.3.1.6
   beta-Alanyl-CoA <=> NH3 + Acrylyl-CoA  (cytosol_0)
   Genes: fig|6666666.267997.peg.1792

5. 3-hydroxypropanoate:NAD+ oxidoreductase, EC 1.1.1.59
   NAD + Hydracrylic acid <=> NADH + H+ + 3-Oxopropanoate  (cytosol_0)
   Genes: fig|6666666.267997.peg.3114

6. 3 Oxopropanoate NAD plus oxidoreductase decarboxylating CoA acetylating, EC 1.2.1.18, 1.2.1.27
   NAD + CoA + 3-Oxopropanoate <=> NADH + CO2 + Acetyl-CoA  (cytosol_0)
   Genes: fig|6666666.267997.peg.2324

Genes: fig|6666666.267997.peg.2324, fig|6666666.267997.peg.2661, fig|6666666.267997.peg.3225, fig|6666666.267997.peg.3514, fig|6666666.267997.peg.1073, fig|6666666.267997.peg.1792, fig|6666666.267997.peg.3114, fig|6666666.267997.peg.2407, fig|6666666.267997.peg.2937, fig|6666666.267997.peg.2883, fig|6666666.267997.peg.3146

Subsystem: beta-Alanine metabolism